Genome-scale model of Yarrowia lipolytica W29 (yhong075-sketch/iyali26_gem), a genome-scale metabolic model of Yarrowia lipolytica: subsystems with one or two reactions

Maintenance
1. ATPase, cytosolic, EC 3.6.1.5, 7.1.2.1
   H2O [cytoplasm] + ATP [cytoplasm] + H+_p+1 [cytoplasm] -> phosphate [cytoplasm] + ADP [cytoplasm] + H+_p+1 [extracellular]
   Genes: YALI1_B28659g

Diphtamide biosynthesis
1. diphthine synthase, EC 2.1.1.98, 2.1.1.314
   S-adenosyl-L-methionine + 2-(3-amino-3-carboxypropyl)-L-histidine -> S-adenosyl-L-homocysteine + 2-[3-carboxy-3-(methylammonio)propyl]-L-histidine  (cytoplasm)
   Genes: COBRAProtein286

C5-branched dibasic acid metabolism
1. itaconate-CoA ligase (ADP-forming), EC 6.2.1.5
   ATP + CoA + itaconate <-> phosphate + ADP + itaconyl-CoA  (mitochondria)
   Genes: YALI1_D05873g and COBRAProtein458

Cysteine and methionine metabolism, one carbon pool by folate
1. methionine synthase, EC 2.1.1.13
   5-methyltetrahydrofolate + L-homocysteine -> L-methionine + THF  (cytoplasm)
   Genes: COBRAProtein64

Carbon metabolism
1. sedoheptulose 1,7-bisphosphate D-glyceraldehyde-3-phosphate-lyase, EC 4.1.2.13, 4.1.2.-
   sedoheptulose 1,7-bisphosphate <-> D-erythrose 4-phosphate + dihydroxyacetone phosphate + 2 H+_p+1  (cytoplasm)
   Genes: COBRAProtein267

Taurine and hypotaurine metabolism
1. taurine dioxygenase, EC 1.14.11.17
   2-oxoglutarate + oxygen + taurine + H+_p+1 -> CO2 + succinate + sulphite + aminoacetaldehyde  (cytoplasm)
   Genes: YALI1_F30034g

Polyprenyl biosynthesis
1. all-trans-nonaprenyl-diphosphate synthase (four-IPP lump), EC 2.5.1.-, 2.5.1.85
   4 isopentenyl diphosphate + pentaprenyl diphosphate -> 4 diphosphate + nonaprenyl diphosphate  (mitochondria)
   Genes: COBRAProtein644

ATPase
1. V-ATPase, Golgi
   2 H+_p+1 [cytoplasm] + H2O [cytoplasm] + ATP [cytoplasm] -> phosphate [cytoplasm] + ADP [cytoplasm] + 2 H+_p+1 [Golgi apparatus]
   Genes: (COBRAProtein664 and COBRAProtein668 and YALI1_D00581g and COBRAProtein666 and COBRAProtein663 and YALI1_F20965g and COBRAProtein669 and YALI1_F31854g and YALI1_F21690g and YALI1_E37063g and YALI1_E32332g and COBRAProtein667) or (YALI1_F38820g and YALI1_F13017g)
2. V-ATPase, vacuole
   2 H+_p+1 [cytoplasm] + H2O [cytoplasm] + ATP [cytoplasm] -> phosphate [cytoplasm] + ADP [cytoplasm] + 2 H+_p+1 [vacuole]
   Genes: (COBRAProtein664 and COBRAProtein668 and YALI1_D00581g and COBRAProtein666 and COBRAProtein663 and YALI1_F20965g and COBRAProtein669 and YALI1_F31854g and YALI1_F21690g and YALI1_E37063g and YALI1_E32332g and COBRAProtein667) or (YALI1_F38820g and YALI1_F13017g) Closed in the default model.

Fatty acid desaturation
1. palmitoyl-CoA desaturase (n-C16:0CoA - n-C16:1CoA), ER membrane, EC 1.14.19.1
   palmitoyl-CoA + oxygen + NADH -> palmitoleoyl-CoA + 2 H2O + NAD  (endosomal membrane)
   Genes: YALI1_C07638g
2. stearoyl-CoA desaturase (n-C18:0CoA - n-C18:1CoA), ER membrane, EC 1.14.19.1
   stearoyl-CoA + oxygen + NADH -> oleoyl-CoA + 2 H2O + NAD  (endosomal membrane)
   Genes: YALI1_C07638g

Transport, ER membrane to nucleus
1. 1-phosphatidyl-1D-myo-inositol transport, ER membrane-nucleus
   1-phosphatidyl-1D-myo-inositol [endosomal membrane] <-> 1-phosphatidyl-1D-myo-inositol [nucleus]

Carbohydrate metabolism
1. Salicin 6-phosphate glucohydrolase, EC 3.2.1.86
   H2O + Salicin-6-phosphate + 2 H+_p+1 -> D-glucose 6-phosphate + Salicyl alcohol  (cytoplasm)

Transport, vacuolar
1. L-histidine transport
   L-histidine [cytoplasm] -> L-histidine [vacuole]
   Genes: YALI1_F35690g or YALI1_D29523g or YALI1_E21478g
2. L-lysine transport
   L-lysine [cytoplasm] -> L-lysine [vacuole]
   Genes: YALI1_F35690g or YALI1_D29523g or YALI1_E21478g

Transport, Endoplasmic reticulum
1. UDP-N-acetyl-alpha-D-glucosamine transport
   UDP-N-acetyl-D-glucosamine [endoplasmic reticulum] <-> UDP-N-acetyl-D-glucosamine [cytoplasm]

Transport, Extracellular
1. iron (II) transport
   iron_Fe [extracellular] -> iron_Fe [cytoplasm]
   Genes: (YALI1_D09277g and YALI1_D09308g) or (YALI1_D08684g and YALI1_D08564g)
2. Decanedioate extracellular transport
   Decanedioate [cytoplasm] -> Decanedioate [extracellular]

Nitrogen Metabolism
1. nitrilase, EC 3.5.5.1
   2 H2O + Indole 3 acetonitrile -> ammonium + indole-3-acetate  (cytoplasm)
   Genes: YALI1_B09367g or YALI1_F36733g

Other Amino Acid Metabolism
1. nitrilase, EC 3.5.5.1
   2 H2O + alpha_Aminopropiononitrile -> ammonium + L-alanine  (cytoplasm)
   Genes: YALI1_B09367g or YALI1_F36733g
2. nitrilase, EC 3.5.5.1
   2 H2O + gamma Amino gamma cyanobutanoate -> ammonium + L-glutamate  (cytoplasm)
   Genes: YALI1_B09367g or YALI1_F36733g

Tyrosine Tryptophan and Phenylalanine Metabolism
1. amidase, EC 3.5.1.4, 3.5.1.11
   H2O + 2 -> ammonium + Phenylacetic_acid  (cytoplasm)
   Genes: COBRAProtein165
2. amidase, EC 3.5.1.4, 3.5.1.11
   H2O + Indole 3 acetamide -> ammonium + indole-3-acetate  (cytoplasm)
   Genes: COBRAProtein165

Transport, Peroxisomal
1. Dodecanedioate peroxisomal transport
   Dodecanedioate [cytoplasm] -> Dodecanedioate [extracellular]
2. Hexadecanedioate peroxisomal transport
   Hexadecanedioate [cytoplasm] -> Hexadecanedioate [extracellular]

Pyruvate Metabolism
1. acetyl CoA synthetase, EC 6.2.1.1
   CoA + ATP + Acetate + H+_p+1 -> acetyl-CoA + AMP + diphosphate  (peroxisome)
   Genes: YALI1_F08845g

D-Limonene synthase
1. D-Limonene synthase
   geranyl diphosphate -> D-Limonene  (cytoplasm)

Transport
1. D-Limonene transport
   D-Limonene [cytoplasm] <-> D-Limonene [extracellular]
2. 3-dehydroshikimate transport
   3-dehydroshikimate [cytoplasm] <-> 3-dehydroshikimate [extracellular] + H+_p+1 [cytoplasm]